Path2Models BMID000000140663: Riboflavin metabolism
Organism: Mycobacterium tuberculosis H37Rv
11 reactions and 9 genes.
The model assigns no subsystems; reactions are grouped by the KEGG pathway of their KEGG reaction, so a group may be only a fragment of its pathway. Arrows are two-way because the pipeline did not curate directions.

1. ATP:FMN adenylyltransferase (MNXR55426_i), EC 2.7.7.2
   H(+) + ATP + flavin mononucleotide <=> diphosphate(3-) + FAD  (intracellular)
   Genes: ribF [Rv2786c]
   KEGG R00161

2. GTP 7,8-8,9-dihydrolase (diphosphate-forming) (MNXR2835_i), EC 3.5.4.25
   3 H2O + GTP <=> 2 H(+) + diphosphate(3-) + formate + 2,5-diamino-4-hydroxy-6-(5-phosphonatoribosylamino)pyrimidine(3-)  (intracellular)
   Genes: ribA2 [Rv1415] or ribA1 [Rv1940]
   KEGG R00425

3. 2,5-Diamino-6-hydroxy-4-(5-phosphoribosylamino)-pyrimidine 2-aminohydrolase (MNXR1583_i), EC 3.5.4.26
   H(+) + H2O + 2,5-diamino-4-hydroxy-6-(5-phosphonatoribosylamino)pyrimidine(3-) <=> NH4(+) + 5-amino-6-(5-phospho-D-ribosylamino)uracil  (intracellular)
   Genes: ribG [Rv1409]
   KEGG R03459

4. 5-amino-6-(5-phosphoribitylamino)uracil:NADP+ 1'-oxidoreductase (MNXR745_i), EC 1.1.1.193
   H(+) + 5-amino-6-(5-phospho-D-ribosylamino)uracil + NADPH <=> 5-amino-6-(5-phospho-D-ribitylamino)uracil + NADP(+)  (intracellular)
   Genes: ribG [Rv1409] or ribD [Rv2671]
   KEGG R03458

5. D-ribulose 5-phosphate formate-lyase (L-3,4-dihydroxybutan-2-one 4-phosphate-forming) (MNXR55201_i), EC 4.1.99.12
   H(+) + 1-deoxy-L-glycero-tetrulose 4-phosphate + formate <=> D-ribulose 5-phosphate(2-)  (intracellular)
   Genes: ribA2 [Rv1415] or ribA1 [Rv1940]
   KEGG R07281

6. riboflavin-5-phosphate phosphohydrolase (acid optimum) (MNXR54973_i), EC 3.1.3.-, 3.1.3.2
   H2O + flavin mononucleotide <=> riboflavin + phosphate  (intracellular)
   Genes: sapM [Rv3310]
   KEGG R00548

7. ATP:riboflavin 5'-phosphotransferase (MNXR55877_i), EC 2.7.1.26
   H(+) + flavin mononucleotide + ADP <=> riboflavin + ATP  (intracellular)
   Genes: ribF [Rv2786c]
   KEGG R00549

8. 6,7-Dimethyl-8-(1-D-ribityl)lumazine:6,7-dimethyl-8-(1-D-ribityl)lumazine 2,3-butanediyltransferase (MNXR4584_i), EC 2.5.1.9
   H(+) + riboflavin + 5-amino-6-(D-ribitylamino)uracil <=> H(+) + 2 6,7-dimethyl-8-(1-D-ribityl)lumazine  (intracellular)
   Genes: ribC [Rv1412]
   KEGG R00066

9. 5-amino-6-(D-ribitylamino)uracil butanedionetransferase (MNXR55878_i), EC 2.5.1.78, 2.5.1.9
   H(+) + 6,7-dimethyl-8-(1-D-ribityl)lumazine + 2 H2O + phosphate <=> H(+) + 1-deoxy-L-glycero-tetrulose 4-phosphate + 5-amino-6-(D-ribitylamino)uracil  (intracellular)
   Genes: ribH [Rv1416]
   KEGG R04457

10. CTP:riboflavin 5'-phosphotransferase (MNXR57281_i), EC 2.7.1.161
   H(+) + CDP + flavin mononucleotide <=> riboflavin + CTP(3-)  (intracellular)
   Genes: ribF [Rv2786c]
   KEGG R08574

11. R09083 (MNXR18583_i), EC 1.14.99.40
   5,6-dimethylbenzimidazole + H2O + D-erythrose 4-phosphate(2-) <=> FMNH2 + dioxygen  (intracellular)
   Genes: Rv0306
   KEGG R09083